AGORA2 Salmonella enterica subsp enterica serovar Montevideo str 29N: Taurine and hypotaurine metabolism
Organism: Salmonella enterica subsp enterica serovar Montevideo str 29N
3 reactions and 7 genes.

1. 3-Sulfoalanine Carboxy-Lyase, EC 4.1.1.15, 4.1.1.29
   L-cysteate(1-) + H+ -> CO2 + Taurine  (cytosol)
   Genes: WP_001278580.1 or WP_000978689.1
   Rhea 25224; KEGG R01682; MetaNetX MNXR101032

2. L-arginine:taurine amidinotransferase
   L-arginine + Taurine <-> Ornithine + Taurocyamine  (cytosol)
   Genes: SEEM29N_RS33295 or SEEM29N_RS42995 or WP_000130179.1 or SEEM29N_RS23755

3. Hypotaurine:NAD+ Oxidoreductase
   H2O + Hypotaurine + NAD+ <-> H+ + NADH + Taurine  (cytosol)
   Genes: WP_000160775.1
   MetaNetX MNXR105333